One subsystem of KBase model GCF_000182745.2, a genome-scale metabolic model of Komagataeibacter medellinensis NBRC 3288: 8 reactions and 9 genes.
The model file names no subsystems; reactions are grouped by the subsystem or pathway that their identifiers have in BiGG, VMH, KEGG or MetaCyc, so a group may be only a fragment of its pathway.

reaction | equation | compartment | EC | gene rule | PMID
glycine oxidase | Glycine -> 3 H+ + Iminoglycine | cytosol | 1.4.3.19 | GLX_RS00040 | -
Thiamin hydrolase | H2O + Thiamin -> H+ + Toxopyrimidine + 4-Methyl-5--2-hydroxyethyl-thiazole | cytosol | 3.5.99.2 | GLX_RS13175 | -
ATP:4-amino-5-hydroxymethyl-2-methylpyrimidine 5-phosphotransferase | ATP + Toxopyrimidine <-> ADP + H+ + 4-Amino-5-phosphomethyl-2-methylpyrimidine | cytosol | 2.7.1.49 | GLX_RS06995 | -
ATP:4-amino-2-methyl-5-phosphomethylpyrimidine phosphotransferase | ATP + H+ + 4-Amino-5-phosphomethyl-2-methylpyrimidine <-> ADP + 4-Amino-2-methyl-5-diphosphomethylpyrimidine | cytosol | 2.7.4.7 | GLX_RS06995 | -
2-methyl-4-amino-5-hydroxymethylpyrimidine-diphosphate:4-methyl-5-(2-phosphoethyl)-thiazole 2-methyl-4-aminopyridine-5-methenyltransferase | 4-Methyl-5--2-phosphoethyl-thiazole + 4-Amino-2-methyl-5-diphosphomethylpyrimidine <-> PPi + Thiamine phosphate | cytosol | 2.5.1.3 | GLX_RS00055 and GLX_RS10890 | -
ATP:thiamin-phosphate phosphotransferase | ATP + H+ + Thiamine phosphate <-> ADP + TPP | cytosol | 2.7.4.16 | GLX_RS14100 | -
ATP:4-methyl-5-(2-hydroxyethyl)-thiazole 2-phosphotransferase | ATP + 4-Methyl-5--2-hydroxyethyl-thiazole <-> ADP + H+ + 4-Methyl-5--2-phosphoethyl-thiazole | cytosol | 2.7.1.50 | GLX_RS14140 | -
1-Deoxy-D-xylulose-5-phosphate pyruvate-lyase (carboxylating) | Pyruvate + H+ + Glyceraldehyde3-phosphate -> CO2 + 1-deoxy-D-xylulose5-phosphate | cytosol | 2.2.1.7 | GLX_RS03455 and GLX_RS07300 | -

Subsystem: Thiamine metabolism